2702.434 (emmamglass/bacterialvaginosis_interactions): One carbon pool by folate
Organism: Gardnerella vaginalis
14 reactions and 9 genes.
The model file names no subsystems; reactions are grouped by the subsystem or pathway that their identifiers have in BiGG, VMH, KEGG or MetaCyc, so a group may be only a fragment of its pathway.
Gene identifiers with a prefix, such as lpil:LIP_0154, appear to be sequence matches in KEGG and can belong to other species.

- 5-Formyltetrahydrofolate + ATP => ADP + Phosphate + 5-10-Methenyltetrahydrofolate in the cytosol. 5-Formyltetrahydrofolate Cyclo-Ligase (EC 6.3.3.2), encoded by lpil:LIP_0154.
- H+ + 10-Formyltetrahydrofolate <=> 5-10-Methenyltetrahydrofolate + H2O in the cytosol. Methenyltetrahydrofolate Cyclohydrolase (EC 3.5.4.9), encoded by gvg:HMPREF0421_20985.
- NADPH + 5-10-Methenyltetrahydrofolate <=> NADP + 5-10-Methylenetetrahydrofolate in the cytosol. Methylenetetrahydrofolate Dehydrogenase (Nadp+) (EC 1.5.1.5), encoded by gvg:HMPREF0421_20985.
- NADH + H+ + 5-10-Methylenetetrahydrofolate <=> NAD + 5-Methyltetrahydrofolate in the cytosol. 5-Methyltetrahydrofolate:Nad+ Oxidoreductase (EC 1.5.1.20), encoded by gvh:HMPREF9231_0818.
- NADPH + H+ + 5-10-Methylenetetrahydrofolate <=> NADP + 5-Methyltetrahydrofolate in the cytosol. 5,10-methylenetetrahydrofolate reductase (FADH)-(NADP) (EC 1.5.1.20), encoded by gvh:HMPREF9231_0818.
- 2 H+ + Tetrahydrofolate + N-Formyl-GAR <=> H2O + 5-10-Methenyltetrahydrofolate + GAR in the cytosol. N2-Formyl-N1-(5-phospho-D-ribosyl)glycinamide formyltransferase (EC 2.1.2.2), encoded by gvh:HMPREF9231_0696.
- L-Methionyl-tRNA + 10-Formyltetrahydrofolate <=> N-Formylmethionyl-tRNA + H+ + Tetrahydrofolate in the cytosol. 10-Formyltetrahydrofolate:L-methionyl-tRNA N-formyltransferase (EC 2.1.2.9), encoded by thep:DYI95_004580 or gvh:HMPREF9231_0777 or tmr:Tmar_0918.
- Folate + 2 NADPH + 2 H+ <=> 2 NADP + Tetrahydrofolate in the cytosol. 5,6,7,8-Tetrahydrofolate:Nadp+ Oxidoreductase (EC 1.5.1.3), encoded by gvg:HMPREF0421_20548.
- NADP + Tetrahydrofolate <=> NADPH + H+ + Dihydrofolate in the cytosol. 5,6,7,8-tetrahydrofolate:NADP+ oxidoreductase (EC 1.5.1.3), encoded by gvg:HMPREF0421_20548.
- NAD + Dihydrofolate <=> NADH + H+ + Folate in the cytosol. Dihydrofolate:NAD+ oxidoreductase (EC 1.5.1.3), encoded by gvg:HMPREF0421_20548.
- 2 NAD + Tetrahydrofolate <=> 2 NADH + 2 H+ + Folate in the cytosol. 5,6,7,8-Tetrahydrofolate:NAD+ oxidoreductase (EC 1.5.1.3), encoded by gvg:HMPREF0421_20548.
- NADP + Dihydrofolate <=> NADPH + H+ + Folate in the cytosol. Dihydrofolate:NADP+ oxidoreductase (EC 1.5.1.3), encoded by gvg:HMPREF0421_20548.
- NADH + H+ + Dihydrofolate <=> NAD + Tetrahydrofolate in the cytosol. 5,6,7,8-Tetrahydrofolate:NAD+ oxidoreductase (EC 1.5.1.3), encoded by gvg:HMPREF0421_20548.
- ATP + Formate + Tetrahydrofolate <=> ADP + Phosphate + 10-Formyltetrahydrofolate in the cytosol. Formate--Tetrahydrofolate Ligase (EC 6.3.4.3), encoded by gvg:HMPREF0421_20275.

Genes: thep:DYI95_004580, gvh:HMPREF9231_0777, tmr:Tmar_0918, gvg:HMPREF0421_20985, gvg:HMPREF0421_20548, lpil:LIP_0154, gvh:HMPREF9231_0818, gvg:HMPREF0421_20275, gvh:HMPREF9231_0696